Path2Models BMID000000140892: Galactose metabolism
Organism: Streptococcus pneumoniae (strain 70585)
32 reactions and 44 genes.
The model assigns no subsystems; reactions are grouped by the KEGG pathway of their KEGG reaction, so a group may be only a fragment of its pathway. Arrows are two-way because the pipeline did not curate directions.

reaction | equation | compartment | EC | gene rule | PMID
alpha-D-Glucose 1-phosphate 1,6-phosphomutase | alpha-D-glucose 6-phosphate(2-) ⇌ alpha-D-glucose 1-phosphate(2-) | intracellular | 5.4.2.10, 5.4.2.2, 5.4.2.5, 5.4.2.6, 5.4.2.8 | SP70585_1536 or MetaCyc_GH4U_1498_MONOMER | -
UTP:alpha-D-glucose-1-phosphate uridylyltransferase | H(+) + diphosphate(3-) + UDP-D-glucose(2-) ⇌ H(+) + UTP (3-) + alpha-D-glucose 1-phosphate(2-) | intracellular | 2.7.7.9 | SP70585_2198 or MetaCyc_GH4U_2153_MONOMER | -
UDP-glucose:alpha-D-galactose-1-phosphate uridylyltransferase | alpha-D-galactose 1-phosphate(2-) + UDP-D-glucose(2-) ⇌ alpha-D-glucose 1-phosphate(2-) + UDP-alpha-D-galactose | intracellular | 2.7.7.12 | SP70585_1907 or MetaCyc_GH4U_1864_MONOMER | -
UDP-glucose 4-epimerase | UDP-D-glucose(2-) ⇌ UDP-alpha-D-galactose | intracellular | 5.1.3.2 | SP70585_1647 or SP70585_1923 or MetaCyc_GH4U_1607_MONOMER or MetaCyc_GH4U_1880_MONOMER | -
UTP:alpha-D-galactose-1-phosphate uridylyltransferase | H(+) + diphosphate(3-) + UDP-alpha-D-galactose ⇌ H(+) + UTP (3-) + alpha-D-galactose 1-phosphate(2-) | intracellular | 2.7.7.10 | SP70585_1907 or MetaCyc_GH4U_1864_MONOMER | -
ATP:D-galactose 1-phosphotransferase | H(+) + alpha-D-galactose 1-phosphate(2-) + ADP ⇌ ATP + D-galactopyranose | intracellular | 2.7.1.6 | SP70585_1908 | -
R03634 | raffinose + D-galactopyranose ⇌ stachyose + H2O | intracellular | 3.2.1.22 | SP70585_1956 or SP70585_2287 | -
Stachyose fructohydrolase | stachyose + H2O ⇌ beta-D-fructofuranose + manninotriose | intracellular | 3.2.1.26 | SP70585_1763 or SP70585_1846 | -
R05549 | melibiose + D-galactopyranose ⇌ manninotriose + H2O | intracellular | 3.2.1.22 | SP70585_1956 or SP70585_2287 | -
Raffinose fructohydrolase | H2O + raffinose ⇌ melibiose + beta-D-fructofuranose | intracellular | 3.2.1.26 | SP70585_1763 or SP70585_1846 | -
melibiose galactohydrolase | melibiose + H2O ⇌ D-glucopyranose + D-galactopyranose | intracellular | 3.2.1.20, 3.2.1.22 | SP70585_1956 or SP70585_2287 | -
Raffinose galactohydrolase | H2O + raffinose ⇌ sucrose + D-galactopyranose | intracellular | 3.2.1.22 | SP70585_1956 or SP70585_2287 | -
Galactosylglycerol galactohydrolase | H2O + 3-beta-D-galactosyl-sn-glycerol ⇌ alditol + D-galactopyranose | intracellular | 3.2.1.22 | SP70585_1956 or SP70585_2287 | -
Epimelibiose galactohydrolase | H2O + Epimelibiose ⇌ D-mannopyranose + D-galactopyranose | intracellular | 3.2.1.22 | SP70585_1956 or SP70585_2287 | -
Melibiitol galactohydrolase | H2O + 1-O-β-D-glucopyranosyl-D-mannitol ⇌ D-glucitol + D-galactopyranose | intracellular | 3.2.1.22 | SP70585_1956 or SP70585_2287 | -
3-O-alpha-D-Galactosyl-1D-myo-inositol galactohydrolase | H2O + alpha-D-galactosyl-(1->3)-1D-myo-inositol ⇌ myo-inositol + D-galactopyranose | intracellular | 3.2.1.22 | SP70585_1956 or SP70585_2287 | -
Lactose galactohydrolase | H2O + lactose ⇌ D-galactopyranose + alpha-D-glucose | intracellular | 3.2.1.108, 3.2.1.23 | SP70585_0707 | -
ATP:alpha-D-glucose 6-phosphotransferase | H(+) + alpha-D-glucose 6-phosphate(2-) + ADP ⇌ ATP + alpha-D-glucose | intracellular | 2.7.1.1, 2.7.1.2 | SP70585_0727 | -
alpha-D-Glucose 6-phosphate phosphohydrolase | H2O + alpha-D-glucose 6-phosphate(2-) ⇌ phosphate + alpha-D-glucose | intracellular | 3.1.3.9 | SP70585_0727 | -
Galactan galactohydrolase | H2O + galactan ⇌ galactan + D-galactopyranose | intracellular | 3.2.1.23 | SP70585_0126 or SP70585_0707 | -
UTP:D-Tagatose 6-phosphate 1-phosphotransferase | 2 H(+) + D-tagatose 1,6-bisphosphate + UDP ⇌ UTP (3-) + D-tagatofuranose 6-phosphate(2-) | intracellular | 2.7.1.11 | SP70585_0935 or SP70585_1241 | -
ATP:D-tagatose-6-phosphate 1-phosphotransferase | H(+) + D-tagatose 1,6-bisphosphate + ADP ⇌ ATP + D-tagatofuranose 6-phosphate(2-) | intracellular | 2.7.1.11, 2.7.1.144, 2.7.1.145, 2.7.1.56 | SP70585_1241 or SP70585_0935 or MetaCyc_GH4U_1211_MONOMER | -
CTP:D-Tagatose 6-phosphate 1-phosphotransferase | 2 H(+) + D-tagatose 1,6-bisphosphate + CDP ⇌ CTP(3-) + D-tagatofuranose 6-phosphate(2-) | intracellular | 2.7.1.11 | SP70585_0935 or SP70585_1241 | -
ITP:D-Tagatose 6-phosphate 1-phosphotransferase | 2 H(+) + D-tagatose 1,6-bisphosphate + IDP ⇌ ITP(3-) + D-tagatofuranose 6-phosphate(2-) | intracellular | 2.7.1.11 | SP70585_0935 or SP70585_1241 | -
D-Galactose 6-phosphate ketol-isomerase | D-tagatofuranose 6-phosphate(2-) ⇌ D-galactose 6-phosphate | intracellular | 5.3.1.26 | SP70585_1242 or SP70585_1243 or MetaCyc_GH4U_1212_MONOMER or MetaCyc_GH4U_1213_MONOMER | -
Lactose 6-phosphate 6-phosphogalactohydrolase | H2O + lactose 6-phosphate ⇌ beta-D-glucose + D-galactose 6-phosphate | intracellular | 3.2.1.85 | SP70585_0540 or SP70585_1236 or MetaCyc_GH4U_530_MONOMER or MetaCyc_GH4U_1206_MONOMER | -
Protein-N(pai)-phosphohistidine:sugar N(pai)-phosphotransferase | 2 H(+) + galactitol 1-phosphate + Protein histidine ⇌ galactitol + Protein N(pi)-phospho-L-histidine | intracellular | 2.7.1.69 | SP70585_0703 or SP70585_0704 or SP70585_0705 or SP70585_1247 | -
Protein-N(pai)-phosphohistidine:sugar N(pai)-phosphotransferase | 2 H(+) + lactose 6-phosphate + Protein histidine ⇌ lactose + Protein N(pi)-phospho-L-histidine | intracellular | 2.7.1.69 | SP70585_0539 or SP70585_0541 or SP70585_1237 or SP70585_1238 | -
Protein-N(pai)-phosphohistidine:N-Acetyl-D-galactosamine N(pai)-phosphotransferase | 2 H(+) + Protein histidine + N-acetyl-D-galactosamine 6-phosphate ⇌ N-acetyl-D-galactosamine + Protein N(pi)-phospho-L-histidine | intracellular | 2.7.1.69 | SP70585_0385 or SP70585_0387 or SP70585_0388 or SP70585_0389 | -
Protein-N(pai)-phosphohistidine:D-Galactosamine N(pai)-phosphotransferase | 2 H(+) + D-galactosamine 6-phosphate + Protein histidine ⇌ Protein N(pi)-phospho-L-histidine + D-Chondrosamine | intracellular | 2.7.1.69 | SP70585_0385 | -
D-tagatose 1,6-bisphosphate D-glyceraldehyde-3-phosphate-lyase (glycerone-phosphate-forming) | D-tagatose 1,6-bisphosphate ⇌ D-glyceraldehyde 3-phosphate + glycerone phosphate | intracellular | 4.1.2.40 | SP70585_1240 or MetaCyc_GH4U_1210_MONOMER | -
N-acetyl-D-galactosamine 6-phosphate amidohydrolase | H2O + N-acetyl-D-galactosamine 6-phosphate ⇌ acetate + D-galactosamine 6-phosphate | intracellular | 3.5.1.25 | MetaCyc_GH4U_2101_MONOMER | -